Generated from BioCyc Pathway/Genome Database (bernardnguyen/RetSynth): gibberellin inactivation I (2beta-hydroxylation)
Organism: an organism or community that the file does not name
10 reactions and 16 genes.

1. (gibberellin-1),2-oxoglutarate:oxygen oxidoreductase, EC 1.14.11.-
   gibberellin A4 + 2-oxoglutarate + oxygen → gibberellin A34 + succinate + CO2  (CCO-CYTOSOL)
   Genes: (G-9060) or (G-15918) or (G-9047) or (G-797) or (AT2G34555) or (AT1G30040) or (AT1G78440) or (G-7387)

2. RXN-292, EC 1.14.11.-
   gibberellin A34 + 2-oxoglutarate + oxygen → H+ + gibberellin A34-catabolite + succinate + CO2 + H2O  (CCO-CYTOSOL)
   Genes: (G-9047) or (AT1G30040) or (AT2G34555)

3. (gibberellin-1),2-oxoglutarate:oxygen oxidoreductase, EC 1.14.11.-
   gibberellin A9 + 2-oxoglutarate + oxygen → gibberellin A51 + succinate + CO2  (CCO-CYTOSOL)
   Genes: (G-9051) or (G-9047) or (G-797) or (AT2G34555) or (AT1G30040) or (AT1G78440)

4. RXN-172, EC 1.14.11.-
   gibberellin A51 + 2-oxoglutarate + oxygen → H+ + gibberellin A51-catabolite + succinate + CO2 + H2O  (CCO-CYTOSOL)
   Genes: (G-9047) or (AT1G30040)

5. (Gibberellin-1),2-oxoglutarate:oxygen oxidoreductase, EC 1.14.11.13
   gibberellin A1 + 2-oxoglutarate + oxygen → gibberellin A8 + succinate + CO2  (CCO-CYTOSOL)
   Genes: (G-9056) or (G-9055) or (G-9051) or (G-9047) or (G-60) or (G-839) or (G-797) or (AT2G34555) or (AT1G30040) or (AT1G78440)

6. RXN-118, EC 1.14.11.-
   gibberellin A8 + 2-oxoglutarate + oxygen → H+ + gibberellin A8-catabolite + succinate + CO2 + H2O  (CCO-CYTOSOL)
   Genes: (G-9055) or (AT2G34555)

7. (gibberellin-1),2-oxoglutarate:oxygen oxidoreductase, EC 1.14.11.-
   gibberellin A20 + 2-oxoglutarate + oxygen → gibberellin A29 + succinate + CO2  (CCO-CYTOSOL)
   Genes: (G-9055) or (G-9051) or (G-9047) or (G-60) or (G-839) or (G-797) or (AT2G34555) or (AT1G30040) or (AT1G78440)

8. RXN-114, EC 1.14.11.-
   gibberellin A29 + 2-oxoglutarate + oxygen → H+ + gibberellin A29-catabolite + succinate + CO2 + H2O  (CCO-CYTOSOL)
   Genes: (G-9055) or (G-839)

9. RXN-991, EC 1.14.11.-
   gibberellin A53 + 2-oxoglutarate + oxygen → gibberellin A97 + succinate + CO2  (CCO-CYTOSOL)
   Genes: (G-9052) or (AT4G21200) or (AT1G50960) or (G-60)

10. RXN-947, EC 1.14.11.-
   gibberellin A12 + 2-oxoglutarate + oxygen → gibberellin A110 + succinate + CO2  (CCO-CYTOSOL)
   Genes: (G-9052) or (AT4G21200) or (AT1G50960)